546.470 (emmamglass/ProbioticsAndWomensHealth): Fatty Acid Degradation
Organism: Citrobacter freundii
10 reactions and 20 genes.
The model file names no subsystems; reactions are grouped by the subsystem or pathway that their identifiers have in BiGG, VMH, KEGG or MetaCyc, so a group may be only a fragment of its pathway.
Gene identifiers with a prefix, such as cfd:CFNIH1_01200, appear to be sequence matches in KEGG and can belong to other species.

- 2 Acetyl-CoA <-> Acetoacetyl-CoA + CoA in the cytosol. Acetyl-Coa C-Acyltransferase, Putative / 3-Ketoacyl-Coa Thiolase, Putative (EC 2.3.1.9), encoded by cfd:CFNIH1_01200 or cbra:A6J81_04320.
- NAD + (S)-3-Hydroxybutyryl-CoA <-> NADH + H+ + Acetoacetyl-CoA in the cytosol. Long-Chain-3-Hydroxyacyl-Coa Dehydrogenase (EC 1.1.1.211, 1.1.1.35), encoded by cpot:FOB25_18625 or cpot:FOB25_10780 or cbw:RR42_s3042.
- FAD + Butyryl-CoA <-> Crotonyl-CoA + FADH2 in the cytosol. Butanoyl-CoA:oxygen 2-oxidoreductase (EC 1.3.3.6, 1.3.8.1, 1.3.99.-), encoded by fnu:FN1424 or msa:Mycsm_04532 or src:M271_48980 or chy:CHY_1350 or cpar:CUC49_01095.
- H2O + Crotonyl-CoA <-> (S)-3-Hydroxybutyryl-CoA in the cytosol. Probable Enoyl-Coa Hydratase/Isomerase (EC 4.2.1.-, 4.2.1.17, 4.2.1.55), encoded by cpot:FOB25_18625 or cpot:FOB25_10780 or dex:HWD60_13890 or kgo:CEW81_12565.
- (S)-3-Hydroxybutyryl-CoA <-> (R)-3-Hydroxybutanoyl-CoA in the cytosol. (S)-3-Hydroxybutanoyl-CoA 3-epimerase (EC 5.1.2.3), encoded by cpot:FOB25_18625 or cpot:FOB25_10780.
- 1-Alcohol + NAD <-> RCHO + NADH + H+ in the cytosol. primary_alcohol:NAD+ oxidoreductase (EC 1.1.1.1, 1.1.1.71), encoded by snz:DC008_01095 or cpar:CUC49_08380 or cyo:CD187_00760 or hya:HY04AAS1_1631 or cif:AL515_02150 or cpot:FOB25_22285 or reh:H16_B1699 or trb:HB776_05105.
- FADH2 + (2E)-Dodecenoyl-CoA -> FAD + Lauroyl-CoA in the cytosol. Lauroyl-CoA:(acceptor) 2,3-oxidoreductase (EC 1.3.3.6, 1.3.99.-, 1.3.99.13), encoded by msa:Mycsm_04532 or src:M271_48980 or cpar:CUC49_01095.
- FADH2 + (2E)-Octenoyl-CoA -> FAD + Octanoyl-CoA in the cytosol. Octanoyl-CoA:oxygen 2-oxidoreductase (EC 1.3.3.6, 1.3.99.-, 1.3.99.13), encoded by msa:Mycsm_04532 or src:M271_48980 or cpar:CUC49_01095.
- FADH2 + (2E)-Decenoyl-CoA -> FAD + Decanoyl-CoA in the cytosol. Decanoyl-CoA:(acceptor) 2,3-oxidoreductase (EC 1.3.3.6, 1.3.99.-, 1.3.99.13), encoded by msa:Mycsm_04532 or src:M271_48980 or cpar:CUC49_01095.
- cis,cis-3,6-Dodecadienoyl-CoA <-> trans,cis-Lauro-2,6-dienoyl-CoA in the cytosol. cis,cis-3,6-Dodecadienoyl-CoA delta3-cis-delta2-trans-isomerase (EC 5.3.3.8), encoded by cpot:FOB25_10780.

Genes: cfd:CFNIH1_01200, cbra:A6J81_04320, fnu:FN1424, msa:Mycsm_04532, src:M271_48980, chy:CHY_1350, cpar:CUC49_01095, snz:DC008_01095, cpar:CUC49_08380, cyo:CD187_00760, hya:HY04AAS1_1631, cif:AL515_02150, cpot:FOB25_22285, reh:H16_B1699, trb:HB776_05105, cpot:FOB25_18625, cpot:FOB25_10780, cbw:RR42_s3042, dex:HWD60_13890, kgo:CEW81_12565